A KEGG organism pathway
Organism: Paenibacillus terrae (Prokaryotes > Bacteria > Bacilli > Paenibacillus)
Genes are placed on KEGG's reference pathway by orthology. The organism may not use every step.

[Reaction sequence 1]
1) Pyruvate => (S)-2-Acetolactate. (S)-2-Acetolactate + CO2 <=> 2 Pyruvate (R00226, EC 2.2.1.6). Catalysed by acetolactate synthase I/II/III large subunit: HPL003_15480, HPL003_19095; acetolactate synthase I/III small subunit: HPL003_15485.
2) (S)-2-Acetolactate <=> 3-Hydroxy-3-methyl-2-oxobutanoic acid (R05071, EC 1.1.1.86). Catalysed by ketol-acid reductoisomerase: HPL003_15490.
3) 3-Hydroxy-3-methyl-2-oxobutanoic acid => (R)-2,3-Dihydroxy-3-methylbutanoate. (R)-2,3-Dihydroxy-3-methylbutanoate + NADP+ <=> 3-Hydroxy-3-methyl-2-oxobutanoic acid + NADPH + H+ (R04440, EC 1.1.1.86). Catalysed by ketol-acid reductoisomerase: HPL003_15490.
- Alternative to steps 2-3: (S)-2-Acetolactate => (R)-2,3-Dihydroxy-3-methylbutanoate. (R)-2,3-Dihydroxy-3-methylbutanoate + NADP+ <=> (S)-2-Acetolactate + NADPH + H+ (R04439, EC 1.1.1.86). Catalysed by ketol-acid reductoisomerase: HPL003_15490.
4) (R)-2,3-Dihydroxy-3-methylbutanoate => 3-Methyl-2-oxobutanoic acid. (R)-2,3-Dihydroxy-3-methylbutanoate <=> 3-Methyl-2-oxobutanoic acid + H2O (R04441, EC 4.2.1.9). Catalysed by dihydroxy-acid dehydratase: HPL003_27650.
5) 3-Methyl-2-oxobutanoic acid <=> L-Valine. L-Valine + 2-Oxoglutarate <=> 3-Methyl-2-oxobutanoic acid + L-Glutamate (R01214, EC 2.6.1.42). Catalysed by branched-chain amino acid aminotransferase: HPL003_00010.
6) New starting compound: 2-Oxobutanoate => (S)-2-Aceto-2-hydroxybutanoate. Pyruvate + 2-Oxobutanoate <=> (S)-2-Aceto-2-hydroxybutanoate + CO2 (R08648, EC 2.2.1.6). Catalysed by acetolactate synthase I/II/III large subunit: HPL003_15480, HPL003_19095; acetolactate synthase I/III small subunit: HPL003_15485.
7) (S)-2-Aceto-2-hydroxybutanoate <=> (R)-3-Hydroxy-3-methyl-2-oxopentanoate (R05069, EC 1.1.1.86). Catalysed by ketol-acid reductoisomerase: HPL003_15490.
8) (R)-3-Hydroxy-3-methyl-2-oxopentanoate => (R)-2,3-Dihydroxy-3-methylpentanoate. (R)-2,3-Dihydroxy-3-methylpentanoate + NADP+ <=> (R)-3-Hydroxy-3-methyl-2-oxopentanoate + NADPH + H+ (R05068, EC 1.1.1.86). Catalysed by ketol-acid reductoisomerase: HPL003_15490.
9) (R)-2,3-Dihydroxy-3-methylpentanoate => (S)-3-Methyl-2-oxopentanoic acid. (R)-2,3-Dihydroxy-3-methylpentanoate <=> (S)-3-Methyl-2-oxopentanoic acid + H2O (R05070, EC 4.2.1.9). Catalysed by dihydroxy-acid dehydratase: HPL003_27650.
10) (S)-3-Methyl-2-oxopentanoic acid <=> L-Isoleucine. L-Isoleucine + 2-Oxoglutarate <=> (S)-3-Methyl-2-oxopentanoic acid + L-Glutamate (R02199, EC 2.6.1.42). Catalysed by branched-chain amino acid aminotransferase: HPL003_00010.

[Reaction sequence 2]
1) L-Aspartate => 4-Phospho-L-aspartate. ATP + L-Aspartate <=> ADP + 4-Phospho-L-aspartate (R00480, EC 2.7.2.4). Catalysed by aspartate kinase: HPL003_18445, HPL003_24145.
2) 4-Phospho-L-aspartate => L-Aspartate 4-semialdehyde. L-Aspartate 4-semialdehyde + Orthophosphate + NADP+ <=> 4-Phospho-L-aspartate + NADPH + H+ (R02291, EC 1.2.1.11). Catalysed by aspartate-semialdehyde dehydrogenase: HPL003_18440.
3) L-Aspartate 4-semialdehyde => (2S,4S)-4-Hydroxy-2,3,4,5-tetrahydrodipicolinate. L-Aspartate 4-semialdehyde + Pyruvate <=> (2S,4S)-4-Hydroxy-2,3,4,5-tetrahydrodipicolinate + H2O (R10147, EC 4.3.3.7). Catalysed by 4-hydroxy-tetrahydrodipicolinate synthase: HPL003_10130, HPL003_18450.
4) (2S,4S)-4-Hydroxy-2,3,4,5-tetrahydrodipicolinate => 2,3,4,5-Tetrahydrodipicolinate. 2,3,4,5-Tetrahydrodipicolinate + NAD+ + H2O <=> (2S,4S)-4-Hydroxy-2,3,4,5-tetrahydrodipicolinate + NADH + H+ (R04198, EC 1.17.1.8). Catalysed by 4-hydroxy-tetrahydrodipicolinate reductase: HPL003_23275. Alternatively: 2,3,4,5-Tetrahydrodipicolinate + NADP+ + H2O <=> (2S,4S)-4-Hydroxy-2,3,4,5-tetrahydrodipicolinate + NADPH + H+ (R04199, EC 1.17.1.8). Catalysed by 4-hydroxy-tetrahydrodipicolinate reductase: HPL003_23275.
5) 2,3,4,5-Tetrahydrodipicolinate => N-Acetyl-L-2-amino-6-oxopimelate. 2,3,4,5-Tetrahydrodipicolinate + Acetyl-CoA + H2O <=> N-Acetyl-L-2-amino-6-oxopimelate + CoA (R04364, EC 2.3.1.89). Catalysed by tetrahydrodipicolinate N-acetyltransferase: HPL003_26085.
6) N-Acetyl-L-2-amino-6-oxopimelate => N6-Acetyl-LL-2,6-diaminoheptanedioate. N6-Acetyl-LL-2,6-diaminoheptanedioate + 2-Oxoglutarate <=> N-Acetyl-L-2-amino-6-oxopimelate + L-Glutamate (R04467, EC 2.6.1.-). Catalysed by aminotransferase: HPL003_26055.
7) N6-Acetyl-LL-2,6-diaminoheptanedioate => LL-2,6-Diaminoheptanedioate. N6-Acetyl-LL-2,6-diaminoheptanedioate + H2O <=> Acetate + LL-2,6-Diaminoheptanedioate (R02733, EC 3.5.1.47). Catalysed by N-acetyldiaminopimelate deacetylase: HPL003_26080.
8) LL-2,6-Diaminoheptanedioate <=> meso-2,6-Diaminoheptanedioate (R02735, EC 5.1.1.7). Catalysed by diaminopimelate epimerase: HPL003_24500.
9) meso-2,6-Diaminoheptanedioate => L-Lysine. meso-2,6-Diaminoheptanedioate <=> L-Lysine + CO2 (R00451, EC 4.1.1.20). Catalysed by diaminopimelate decarboxylase: HPL003_00785, HPL003_23705.

[Reaction sequence 3 (genes listed for only part of it)]
1) L-Aspartate => 4-Phospho-L-aspartate. Reaction R00480 (HPL003_18445, HPL003_24145), as in step 1 of reaction sequence 2.
2) 4-Phospho-L-aspartate => L-Aspartate 4-semialdehyde. Reaction R02291 (HPL003_18440), as in step 2 of reaction sequence 2.
3) L-Aspartate 4-semialdehyde => L-Homoserine. L-Homoserine + NAD+ <=> L-Aspartate 4-semialdehyde + NADH + H+ (R01773, EC 1.1.1.3). Catalysed by homoserine dehydrogenase: HPL003_00025. Alternatively: L-Homoserine + NADP+ <=> L-Aspartate 4-semialdehyde + NADPH + H+ (R01775, EC 1.1.1.3). Catalysed by homoserine dehydrogenase: HPL003_00025.
4) L-Homoserine => O-Succinyl-L-homoserine. Succinyl-CoA + L-Homoserine <=> CoA + O-Succinyl-L-homoserine (R01777, EC 2.3.1.46). Catalysed by homoserine O-succinyltransferase/O-acetyltransferase: HPL003_15655.
5) O-Succinyl-L-homoserine => L-Cystathionine. O-Succinyl-L-homoserine + L-Cysteine <=> L-Cystathionine + Succinate (R03260, EC 2.5.1.48). Catalysed by cystathionine gamma-synthase: HPL003_15660.
6) From the product of step 3: L-Homoserine => O-Phospho-L-homoserine. ATP + L-Homoserine <=> ADP + O-Phospho-L-homoserine (R01771, EC 2.7.1.39). Catalysed by homoserine kinase: HPL003_00020; homoserine kinase type II: HPL003_26385.
7) O-Phospho-L-homoserine => L-Cystathionine. Reaction R13363. No gene is listed for this step.
8) L-Cystathionine => L-Homocysteine. L-Cystathionine + H2O <=> L-Homocysteine + Ammonia + Pyruvate (R01286, EC 4.4.1.13). Catalysed by cysteine-S-conjugate beta-lyase: HPL003_15665; cysteine-S-conjugate beta-lyase: HPL003_20955.
9) L-Homocysteine => L-Methionine. 5-Methyltetrahydrofolate + L-Homocysteine <=> Tetrahydrofolate + L-Methionine (R00946, EC 2.1.1.13). Catalysed by 5-methyltetrahydrofolate--homocysteine methyltransferase: HPL003_20120; methionine synthase / methylenetetrahydrofolate reductase (NADH): HPL003_24490. Alternatively: 5-Methyltetrahydropteroyltri-L-glutamate + L-Homocysteine <=> Tetrahydropteroyltri-L-glutamate + L-Methionine (R04405, EC 2.1.1.14). Catalysed by 5-methyltetrahydropteroyltriglutamate--homocysteine methyltransferase: HPL003_05390.

[Reaction sequence 4]
1) 5-Phospho-alpha-D-ribose 1-diphosphate => 1-(5-Phospho-D-ribosyl)-ATP. 1-(5-Phospho-D-ribosyl)-ATP + Diphosphate <=> ATP + 5-Phospho-alpha-D-ribose 1-diphosphate (R01071, EC 2.4.2.17). Catalysed by ATP phosphoribosyltransferase: hisG (HPL003_08280); ATP phosphoribosyltransferase regulatory subunit: hisZ (HPL003_08275).
2) 1-(5-Phospho-D-ribosyl)-ATP => Phosphoribosyl-AMP. 1-(5-Phospho-D-ribosyl)-ATP + H2O <=> Phosphoribosyl-AMP + Diphosphate (R04035, EC 3.6.1.31). Catalysed by phosphoribosyl-AMP cyclohydrolase / phosphoribosyl-ATP pyrophosphohydrolase: HPL003_08310.
3) Phosphoribosyl-AMP => 5-(5-Phospho-D-ribosylaminoformimino)-1-(5-phosphoribosyl)-imidazole-4-carboxamide. Phosphoribosyl-AMP + H2O <=> 5-(5-Phospho-D-ribosylaminoformimino)-1-(5-phosphoribosyl)-imidazole-4-carboxamide (R04037, EC 3.5.4.19). Catalysed by phosphoribosyl-AMP cyclohydrolase / phosphoribosyl-ATP pyrophosphohydrolase: HPL003_08310.
4) 5-(5-Phospho-D-ribosylaminoformimino)-1-(5-phosphoribosyl)-imidazole-4-carboxamide <=> N-(5'-Phospho-D-1'-ribulosylformimino)-5-amino-1-(5''-phospho-D-ribosyl)-4-imidazolecarboxamide (R04640, EC 5.3.1.16). Catalysed by phosphoribosylformimino-5-aminoimidazole carboxamide ribotide isomerase: HPL003_08300.
5) N-(5'-Phospho-D-1'-ribulosylformimino)-5-amino-1-(5''-phospho-D-ribosyl)-4-imidazolecarboxamide => D-erythro-1-(Imidazol-4-yl)glycerol 3-phosphate. N-(5'-Phospho-D-1'-ribulosylformimino)-5-amino-1-(5''-phospho-D-ribosyl)-4-imidazolecarboxamide + L-Glutamine <=> D-erythro-1-(Imidazol-4-yl)glycerol 3-phosphate + 1-(5'-Phosphoribosyl)-5-amino-4-imidazolecarboxamide + L-Glutamate (R04558, EC 4.3.2.10). Catalysed by imidazole glycerol-phosphate synthase subunit HisF: HPL003_08305; imidazole glycerol-phosphate synthase subunit HisH: HPL003_08295.
6) D-erythro-1-(Imidazol-4-yl)glycerol 3-phosphate => 3-(Imidazol-4-yl)-2-oxopropyl phosphate. D-erythro-1-(Imidazol-4-yl)glycerol 3-phosphate <=> 3-(Imidazol-4-yl)-2-oxopropyl phosphate + H2O (R03457, EC 4.2.1.19). Catalysed by imidazoleglycerol-phosphate dehydratase: hisB (HPL003_08290).
7) 3-(Imidazol-4-yl)-2-oxopropyl phosphate => L-Histidinol phosphate. L-Histidinol phosphate + 2-Oxoglutarate <=> 3-(Imidazol-4-yl)-2-oxopropyl phosphate + L-Glutamate (R03243, EC 2.6.1.9). Catalysed by histidinol-phosphate aminotransferase: HPL003_23340.
8) L-Histidinol phosphate => L-Histidinol. L-Histidinol phosphate + H2O <=> L-Histidinol + Orthophosphate (R03013, EC 3.1.3.15). Catalysed by histidinol-phosphatase (PHP family): HPL003_01165, HPL003_08320.
9) L-Histidinol => L-Histidinal. L-Histidinol + NAD+ <=> L-Histidinal + NADH + H+ (R03012, EC 1.1.1.23). Catalysed by histidinol dehydrogenase: HPL003_08285.
10) L-Histidinal => L-Histidine. L-Histidinal + H2O + NAD+ <=> L-Histidine + NADH + H+ (R01163, EC 1.1.1.23). Catalysed by histidinol dehydrogenase: HPL003_08285.

[Reaction sequence 5]
1) Phosphoenolpyruvate + D-Erythrose 4-phosphate => 2-Dehydro-3-deoxy-D-arabino-heptonate 7-phosphate. Phosphoenolpyruvate + D-Erythrose 4-phosphate + H2O <=> 2-Dehydro-3-deoxy-D-arabino-heptonate 7-phosphate + Orthophosphate (R01826, EC 2.5.1.54). Catalysed by 3-deoxy-7-phosphoheptulonate synthase: HPL003_15730; 3-deoxy-7-phosphoheptulonate synthase / chorismate mutase: HPL003_13355.
2) 2-Dehydro-3-deoxy-D-arabino-heptonate 7-phosphate => 3-Dehydroquinate. 2-Dehydro-3-deoxy-D-arabino-heptonate 7-phosphate <=> 3-Dehydroquinate + Orthophosphate (R03083, EC 4.2.3.4). Catalysed by 3-dehydroquinate synthase: HPL003_23380.
3) 3-Dehydroquinate => 3-Dehydroshikimate. 3-Dehydroquinate <=> 3-Dehydroshikimate + H2O (R03084, EC 4.2.1.10). Catalysed by 3-dehydroquinate dehydratase I: aroD (HPL003_12405).
4) 3-Dehydroshikimate => Shikimate. Shikimate + NADP+ <=> 3-Dehydroshikimate + NADPH + H+ (R02413, EC 1.1.1.25). Catalysed by shikimate dehydrogenase: HPL003_25755.
5) Shikimate => Shikimate 3-phosphate. ATP + Shikimate <=> ADP + Shikimate 3-phosphate (R02412, EC 2.7.1.71). Catalysed by shikimate kinase: aroK (HPL003_12410).
6) Shikimate 3-phosphate => 5-O-(1-Carboxyvinyl)-3-phosphoshikimate. Phosphoenolpyruvate + Shikimate 3-phosphate <=> Orthophosphate + 5-O-(1-Carboxyvinyl)-3-phosphoshikimate (R03460, EC 2.5.1.19). Catalysed by 3-phosphoshikimate 1-carboxyvinyltransferase: HPL003_24670.
7) 5-O-(1-Carboxyvinyl)-3-phosphoshikimate => Chorismate. 5-O-(1-Carboxyvinyl)-3-phosphoshikimate <=> Chorismate + Orthophosphate (R01714, EC 4.2.3.5). Catalysed by chorismate synthase: HPL003_23385.

[Reaction sequence 6]
1) Glycerone phosphate <=> D-Glyceraldehyde 3-phosphate. D-Glyceraldehyde 3-phosphate <=> Glycerone phosphate (R01015, EC 5.3.1.1). Catalysed by triosephosphate isomerase (TIM): HPL003_08390.
2) D-Glyceraldehyde 3-phosphate <=> 3-Phospho-D-glyceroyl phosphate. D-Glyceraldehyde 3-phosphate + Orthophosphate + NAD+ <=> 3-Phospho-D-glyceroyl phosphate + NADH + H+ (R01061, EC 1.2.1.12). Catalysed by glyceraldehyde 3-phosphate dehydrogenase (phosphorylating): HPL003_02285, HPL003_08380.
3) 3-Phospho-D-glyceroyl phosphate <=> 3-Phospho-D-glycerate. ATP + 3-Phospho-D-glycerate <=> ADP + 3-Phospho-D-glyceroyl phosphate (R01512, EC 2.7.2.3). Catalysed by phosphoglycerate kinase: HPL003_08385.
4) 3-Phospho-D-glycerate <=> 2-Phospho-D-glycerate. 2-Phospho-D-glycerate <=> 3-Phospho-D-glycerate (R01518, EC 5.4.2.11, 5.4.2.12). Catalysed by 2,3-bisphosphoglycerate-dependent phosphoglycerate mutase: gpmA (HPL003_05835), HPL003_07995, HPL003_26410; 2,3-bisphosphoglycerate-independent phosphoglycerate mutase: HPL003_08395.
5) 2-Phospho-D-glycerate <=> Phosphoenolpyruvate. 2-Phospho-D-glycerate <=> Phosphoenolpyruvate + H2O (R00658, EC 4.2.1.11). Catalysed by enolase 1/2/3: HPL003_08400.
6) Phosphoenolpyruvate => Pyruvate. ATP + Pyruvate <=> ADP + Phosphoenolpyruvate (R00200, EC 2.7.1.40). Catalysed by pyruvate kinase: HPL003_09070, HPL003_16170, HPL003_26425.

[Reaction sequence 7]
1) L-Glutamate => N-Acetyl-L-glutamate. Acetyl-CoA + L-Glutamate <=> CoA + N-Acetyl-L-glutamate (R00259, EC 2.3.1.1). Catalysed by amino-acid N-acetyltransferase: HPL003_25635; glutamate N-acetyltransferase / amino-acid N-acetyltransferase: HPL003_04425.
2) N-Acetyl-L-glutamate => N-Acetyl-L-glutamate 5-phosphate. ATP + N-Acetyl-L-glutamate <=> ADP + N-Acetyl-L-glutamate 5-phosphate (R02649, EC 2.7.2.8). Catalysed by acetylglutamate kinase: HPL003_04420.
3) N-Acetyl-L-glutamate 5-phosphate => N-Acetyl-L-glutamate 5-semialdehyde. N-Acetyl-L-glutamate 5-semialdehyde + Orthophosphate + NADP+ <=> N-Acetyl-L-glutamate 5-phosphate + NADPH + H+ (R03443, EC 1.2.1.38). Catalysed by N-acetyl-gamma-glutamyl-phosphate reductase: HPL003_04435.
4) N-Acetyl-L-glutamate 5-semialdehyde => N-Acetylornithine. N-Acetylornithine + 2-Oxoglutarate <=> N-Acetyl-L-glutamate 5-semialdehyde + L-Glutamate (R02283, EC 2.6.1.11). Catalysed by acetylornithine/N-succinyldiaminopimelate aminotransferase: HPL003_04415.
5) N-Acetylornithine => L-Ornithine. N-Acetylornithine + L-Glutamate <=> L-Ornithine + N-Acetyl-L-glutamate (R02282, EC 2.3.1.35). Catalysed by glutamate N-acetyltransferase / amino-acid N-acetyltransferase: HPL003_04425.

[Reaction sequence 8]
1) D-Fructose 6-phosphate + D-Glyceraldehyde 3-phosphate <=> D-Erythrose 4-phosphate + D-Xylulose 5-phosphate (R01067, EC 2.2.1.1). Catalysed by transketolase: HPL003_14745, HPL003_16600, HPL003_22140, HPL003_22145.
2) D-Erythrose 4-phosphate + D-Fructose 6-phosphate <=> Sedoheptulose 7-phosphate + D-Glyceraldehyde 3-phosphate. Sedoheptulose 7-phosphate + D-Glyceraldehyde 3-phosphate <=> D-Erythrose 4-phosphate + D-Fructose 6-phosphate (R08575, EC 2.2.1.2). Catalysed by transaldolase: HPL003_17505.
3) Sedoheptulose 7-phosphate + D-Glyceraldehyde 3-phosphate <=> D-Ribose 5-phosphate + D-Xylulose 5-phosphate (R01641, EC 2.2.1.1). Catalysed by transketolase: HPL003_14745, HPL003_16600, HPL003_22140, HPL003_22145.
4) D-Xylulose 5-phosphate <=> D-Ribulose 5-phosphate. D-Ribulose 5-phosphate <=> D-Xylulose 5-phosphate (R01529, EC 5.1.3.1). Catalysed by ribulose-phosphate 3-epimerase: HPL003_10820, HPL003_24415.
5) D-Ribulose 5-phosphate <=> D-Ribose 5-phosphate. D-Ribose 5-phosphate <=> D-Ribulose 5-phosphate (R01056, EC 5.3.1.6). Catalysed by ribose 5-phosphate isomerase A: HPL003_17540; ribose 5-phosphate isomerase B: HPL003_10825.

[Reaction sequence 9]
1) D-Ribulose 5-phosphate + Formaldehyde <=> D-arabino-Hex-3-ulose 6-phosphate (R05338, EC 4.1.2.43). Catalysed by 3-hexulose-6-phosphate synthase: HPL003_05880.
2) D-arabino-Hex-3-ulose 6-phosphate <=> D-Fructose 6-phosphate (R05339, EC 5.3.1.27). Catalysed by 6-phospho-3-hexuloisomerase: HPL003_05885.
3) D-Fructose 6-phosphate <=> D-Fructose 1,6-bisphosphate. ATP + D-Fructose 6-phosphate <=> ADP + D-Fructose 1,6-bisphosphate (R00756, EC 2.7.1.11). Catalysed by 6-phosphofructokinase 1: HPL003_16965.
4) D-Fructose 1,6-bisphosphate <=> D-Glyceraldehyde 3-phosphate. D-Fructose 1,6-bisphosphate <=> Glycerone phosphate + D-Glyceraldehyde 3-phosphate (R01068, EC 4.1.2.13). Catalysed by fructose-bisphosphate aldolase, class II: HPL003_08160.

[Reaction sequence 10]
1) 3-Phospho-D-glycerate <=> 3-Phosphonooxypyruvate. 3-Phospho-D-glycerate + NAD+ <=> 3-Phosphonooxypyruvate + NADH + H+ (R01513, EC 1.1.1.95). Catalysed by D-3-phosphoglycerate dehydrogenase / 2-oxoglutarate reductase: HPL003_23565.
2) 3-Phosphonooxypyruvate <=> O-Phospho-L-serine. O-Phospho-L-serine + 2-Oxoglutarate <=> 3-Phosphonooxypyruvate + L-Glutamate (R04173, EC 2.6.1.52). Catalysed by phosphoserine aminotransferase: HPL003_15740.
3) O-Phospho-L-serine => L-Serine. O-Phospho-L-serine + H2O <=> L-Serine + Orthophosphate (R00582, EC 3.1.3.3). Catalysed by phosphoserine phosphatase: HPL003_20110.

[Reaction sequence 11]
1) Oxaloacetate + Acetyl-CoA => Citrate. Citrate + CoA <=> Acetyl-CoA + H2O + Oxaloacetate (R00351, EC 2.3.3.1, 2.3.3.5). Catalysed by citrate synthase: HPL003_16225.
2) Citrate => Isocitrate. Citrate <=> cis-Aconitate + H2O (R01325, EC 4.2.1.3). Catalysed by aconitate hydratase: HPL003_11540. Then: Isocitrate <=> cis-Aconitate + H2O (R01900, EC 4.2.1.3). Catalysed by aconitate hydratase: HPL003_11540. Alternatively: Citrate <=> Isocitrate (R01324, EC 4.2.1.3). Catalysed by aconitate hydratase: HPL003_11540.
3) Isocitrate => 2-Oxoglutarate. Isocitrate + NADP+ <=> Oxalosuccinate + NADPH + H+ (R01899, EC 1.1.1.42). Catalysed by isocitrate dehydrogenase: HPL003_16230. Then: Oxalosuccinate <=> 2-Oxoglutarate + CO2 (R00268, EC 1.1.1.42). Catalysed by isocitrate dehydrogenase: HPL003_16230. Alternatively: Isocitrate + NADP+ <=> 2-Oxoglutarate + CO2 + NADPH + H+ (R00267, EC 1.1.1.42). Catalysed by isocitrate dehydrogenase: HPL003_16230.

[Reaction sequence 12]
1) Carbamoyl phosphate + L-Ornithine => L-Citrulline. Carbamoyl phosphate + L-Ornithine <=> Orthophosphate + L-Citrulline (R01398, EC 2.1.3.3). Catalysed by ornithine carbamoyltransferase: HPL003_04410, HPL003_26875.
2) L-Citrulline + L-Aspartate => N-(L-Arginino)succinate. ATP + L-Citrulline + L-Aspartate <=> AMP + Diphosphate + N-(L-Arginino)succinate (R01954, EC 6.3.4.5). Catalysed by argininosuccinate synthase: HPL003_04405.
3) N-(L-Arginino)succinate => L-Arginine + Fumarate. N-(L-Arginino)succinate <=> Fumarate + L-Arginine (R01086, EC 4.3.2.1). Catalysed by argininosuccinate lyase: HPL003_04400.

[Reaction sequence 13]
1) L-Serine => O-Acetyl-L-serine. L-Serine + Acetyl-CoA <=> O-Acetyl-L-serine + CoA (R00586, EC 2.3.1.30). Catalysed by serine O-acetyltransferase: HPL003_04010.
2) O-Acetyl-L-serine + Hydrogen sulfide => L-Cysteine. O-Acetyl-L-serine + Hydrogen sulfide <=> L-Cysteine + Acetate (R00897, EC 2.5.1.47). Catalysed by cysteine synthase: HPL003_07805, HPL003_12435.

[Reaction sequence 14 (genes listed for only part of it)]
1) L-Aspartate => 4-Phospho-L-aspartate. Reaction R00480 (HPL003_18445, HPL003_24145), as in step 1 of reaction sequence 2.
2) 4-Phospho-L-aspartate => L-Aspartate 4-semialdehyde. Reaction R02291 (HPL003_18440), as in step 2 of reaction sequence 2.
3) L-Aspartate 4-semialdehyde => (2S,4S)-4-Hydroxy-2,3,4,5-tetrahydrodipicolinate. Reaction R10147 (HPL003_10130, HPL003_18450), as in step 3 of reaction sequence 2.
4) (2S,4S)-4-Hydroxy-2,3,4,5-tetrahydrodipicolinate => 2,3,4,5-Tetrahydrodipicolinate. Reaction R04198 (HPL003_23275), as in step 4 of reaction sequence 2. Alternatively: Reaction R04199 (HPL003_23275), as in step 4 of reaction sequence 2.
5) 2,3,4,5-Tetrahydrodipicolinate => N-Succinyl-2-L-amino-6-oxoheptanedioate. Reaction R04365. No gene is listed for this step.
6) N-Succinyl-2-L-amino-6-oxoheptanedioate => N-Succinyl-LL-2,6-diaminoheptanedioate. N-Succinyl-LL-2,6-diaminoheptanedioate + 2-Oxoglutarate <=> N-Succinyl-2-L-amino-6-oxoheptanedioate + L-Glutamate (R04475, EC 2.6.1.17). Catalysed by acetylornithine/N-succinyldiaminopimelate aminotransferase: HPL003_04415.
7) N-Succinyl-LL-2,6-diaminoheptanedioate => LL-2,6-Diaminoheptanedioate. N-Succinyl-LL-2,6-diaminoheptanedioate + H2O <=> Succinate + LL-2,6-Diaminoheptanedioate (R02734, EC 3.5.1.18). Catalysed by succinyl-diaminopimelate desuccinylase: HPL003_26475.
8) LL-2,6-Diaminoheptanedioate => meso-2,6-Diaminoheptanedioate. Reaction R02735 (HPL003_24500), as in step 8 of reaction sequence 2.
9) meso-2,6-Diaminoheptanedioate => L-Lysine. Reaction R00451 (HPL003_00785, HPL003_23705), as in step 9 of reaction sequence 2.

[Reaction sequence 15]
1) Chorismate => Anthranilate. Chorismate + Ammonia <=> Anthranilate + Pyruvate + H2O (R00985, EC 4.1.3.27). Catalysed by anthranilate synthase component I: HPL003_23370. Alternatively: Chorismate + L-Glutamine <=> Anthranilate + Pyruvate + L-Glutamate (R00986, EC 4.1.3.27). Catalysed by anthranilate synthase component I: HPL003_23370.
2) Anthranilate => N-(5-Phospho-D-ribosyl)anthranilate. N-(5-Phospho-D-ribosyl)anthranilate + Diphosphate <=> Anthranilate + 5-Phospho-alpha-D-ribose 1-diphosphate (R01073, EC 2.4.2.18). Catalysed by anthranilate phosphoribosyltransferase: HPL003_23365, HPL003_24745.
3) N-(5-Phospho-D-ribosyl)anthranilate <=> 1-(2-Carboxyphenylamino)-1-deoxy-D-ribulose 5-phosphate (R03509, EC 5.3.1.24). Catalysed by phosphoribosylanthranilate isomerase: HPL003_23355.
4) 1-(2-Carboxyphenylamino)-1-deoxy-D-ribulose 5-phosphate => Indoleglycerol phosphate. 1-(2-Carboxyphenylamino)-1-deoxy-D-ribulose 5-phosphate <=> Indoleglycerol phosphate + CO2 + H2O (R03508, EC 4.1.1.48). Catalysed by indole-3-glycerol phosphate synthase: HPL003_23360.
5) Indoleglycerol phosphate => L-Tryptophan. L-Serine + Indoleglycerol phosphate <=> L-Tryptophan + D-Glyceraldehyde 3-phosphate + H2O (R02722, EC 4.2.1.20). Catalysed by tryptophan synthase alpha chain: HPL003_23345; tryptophan synthase beta chain: HPL003_23350.

[Reaction sequence 16 (genes listed for only part of it)]
1) L-Methionine => S-Adenosyl-L-methionine. Orthophosphate + Diphosphate + S-Adenosyl-L-methionine <=> ATP + L-Methionine + H2O (R00177, EC 2.5.1.6). Catalysed by S-adenosylmethionine synthetase: HPL003_04630.
2) S-Adenosyl-L-methionine => S-Adenosyl-L-homocysteine. Reaction R10404. No gene is listed for this step.
3) S-Adenosyl-L-homocysteine => S-Ribosyl-L-homocysteine. S-Adenosyl-L-homocysteine + H2O <=> S-Ribosyl-L-homocysteine + Adenine (R00194, EC 3.2.2.9). Catalysed by adenosylhomocysteine nucleosidase: HPL003_24630.
4) S-Ribosyl-L-homocysteine => L-Homocysteine. S-Ribosyl-L-homocysteine <=> (S)-4,5-Dihydroxypentane-2,3-dione + L-Homocysteine (R01291, EC 4.4.1.21). Catalysed by S-ribosylhomocysteine lyase: HPL003_10390.
5) L-Homocysteine => L-Cystathionine. O-Acetyl-L-serine + L-Homocysteine <=> L-Cystathionine + Acetate (R10305, EC 2.5.1.134). Catalysed by cystathionine beta-synthase (O-acetyl-L-serine): HPL003_19385.
6) L-Cystathionine => L-Cysteine. L-Cystathionine + H2O <=> L-Cysteine + Ammonia + 2-Oxobutanoate (R01001, EC 4.4.1.1). Catalysed by cystathionine gamma-lyase / homocysteine desulfhydrase: HPL003_19390.

[Reaction sequence 17]
1) Chorismate <=> Prephenate (R01715, EC 5.4.99.5). Catalysed by chorismate mutase: HPL003_23375; chorismate mutase: HPL003_00030; 3-deoxy-7-phosphoheptulonate synthase / chorismate mutase: HPL003_13355.
2) Prephenate => Phenylpyruvate. Prephenate <=> Phenylpyruvate + H2O + CO2 (R01373, EC 4.2.1.51). Catalysed by prephenate dehydratase: HPL003_00015.
3) Phenylpyruvate => L-Phenylalanine. L-Phenylalanine + 2-Oxoglutarate <=> Phenylpyruvate + L-Glutamate (R00694, EC 2.6.1.1, 2.6.1.9). Catalysed by aspartate aminotransferase: HPL003_21790; histidinol-phosphate aminotransferase: HPL003_23340.

[Reaction sequence 18]
1) Chorismate => Prephenate. Reaction R01715 (HPL003_23375, HPL003_00030, HPL003_13355), as in step 1 of reaction sequence 17.
2) Prephenate => 3-(4-Hydroxyphenyl)pyruvate. Prephenate + NAD+ <=> 3-(4-Hydroxyphenyl)pyruvate + CO2 + NADH + H+ (R01728, EC 1.3.1.12). Catalysed by prephenate dehydrogenase: HPL003_23335.
3) 3-(4-Hydroxyphenyl)pyruvate => L-Tyrosine. L-Tyrosine + 2-Oxoglutarate <=> 3-(4-Hydroxyphenyl)pyruvate + L-Glutamate (R00734, EC 2.6.1.1, 2.6.1.9). Catalysed by aspartate aminotransferase: HPL003_21790; histidinol-phosphate aminotransferase: HPL003_23340.

[Reaction sequence 19 (genes listed for only part of it)]
1) Pyruvate => (R)-2-Methylmalate. Reaction R07399. No gene is listed for this step.
2) (R)-2-Methylmalate => 2-Methylmaleate. (R)-2-Methylmalate <=> 2-Methylmaleate + H2O (R03896, EC 4.2.1.35). Catalysed by 3-isopropylmalate/(R)-2-methylmalate dehydratase large subunit: HPL003_11240, HPL003_11250, HPL003_23005; 3-isopropylmalate/(R)-2-methylmalate dehydratase small subunit: HPL003_11245, HPL003_23000.
3) 2-Methylmaleate => D-erythro-3-Methylmalate. 2-Methylmaleate + H2O <=> D-erythro-3-Methylmalate (R03898, EC 4.2.1.35). Catalysed by 3-isopropylmalate/(R)-2-methylmalate dehydratase large subunit: HPL003_11240, HPL003_11250, HPL003_23005; 3-isopropylmalate/(R)-2-methylmalate dehydratase small subunit: HPL003_11245, HPL003_23000.
4) D-erythro-3-Methylmalate => 2-Oxobutanoate. 2-Oxobutanoate + CO2 + NADH + H+ <=> D-erythro-3-Methylmalate + NAD+ (R00994, EC 1.1.1.85). Catalysed by 3-isopropylmalate dehydrogenase: HPL003_11235, HPL003_15500.

[Reaction sequence 20 (genes listed for only part of it)]
1) L-Glutamate => L-Glutamyl 5-phosphate. Reaction R00239. No gene is listed for this step.
2) L-Glutamyl 5-phosphate => L-Glutamate 5-semialdehyde. L-Glutamate 5-semialdehyde + Orthophosphate + NADP+ <=> L-Glutamyl 5-phosphate + NADPH + H+ (R03313, EC 1.2.1.41). Catalysed by glutamate-5-semialdehyde dehydrogenase: proA (HPL003_23115).
3) L-Glutamate 5-semialdehyde => (S)-1-Pyrroline-5-carboxylate. L-Glutamate 5-semialdehyde <=> (S)-1-Pyrroline-5-carboxylate + H2O (R03314). Non-enzymatic.
4) (S)-1-Pyrroline-5-carboxylate => L-Proline. L-Proline + NADP+ <=> (S)-1-Pyrroline-5-carboxylate + NADPH + H+ (R01251, EC 1.5.1.2). Catalysed by pyrroline-5-carboxylate reductase: HPL003_23120.

[Further reactions]
- L-Threonine => 2-Oxobutanoate. L-Threonine <=> 2-Oxobutanoate + Ammonia (R00996, EC 4.3.1.19). Catalysed by threonine dehydratase: HPL003_11900.
- L-Arginine => L-Ornithine + Urea. L-Arginine + H2O <=> L-Ornithine + Urea (R00551, EC 3.5.3.1). Catalysed by arginase: HPL003_00555.
- O-Phospho-L-homoserine => L-Threonine. O-Phospho-L-homoserine + H2O <=> L-Threonine + Orthophosphate (R01466, EC 4.2.3.1). Catalysed by threonine synthase: HPL003_26765.
- L-Arogenate => L-Phenylalanine. L-Arogenate <=> L-Phenylalanine + H2O + CO2 (R00691, EC 4.2.1.51). Catalysed by prephenate dehydratase: HPL003_00015.
- D-Ribose 5-phosphate => 5-Phospho-alpha-D-ribose 1-diphosphate. ATP + D-Ribose 5-phosphate <=> AMP + 5-Phospho-alpha-D-ribose 1-diphosphate (R01049, EC 2.7.6.1). Catalysed by ribose-phosphate pyrophosphokinase: HPL003_07665.
- L-Aspartate 4-semialdehyde => L-2,4-Diaminobutanoate. L-Glutamate + L-Aspartate 4-semialdehyde <=> 2-Oxoglutarate + L-2,4-Diaminobutanoate (R06977, EC 2.6.1.76). Catalysed by diaminobutyrate-2-oxoglutarate transaminase: HPL003_22390.
- 3-Methyl-2-oxobutanoic acid => alpha-Isopropylmalate. alpha-Isopropylmalate + CoA <=> Acetyl-CoA + 3-Methyl-2-oxobutanoic acid + H2O (R01213, EC 2.3.3.13). Catalysed by 2-isopropylmalate synthase: HPL003_15495, HPL003_17055, HPL003_20780.
- alpha-Isopropylmalate => (2R,3S)-3-Isopropylmalate. (2R,3S)-3-Isopropylmalate <=> alpha-Isopropylmalate (R10170, EC 4.2.1.33). Catalysed by 3-isopropylmalate/(R)-2-methylmalate dehydratase large subunit: HPL003_11240, HPL003_11250, HPL003_23005; 3-isopropylmalate/(R)-2-methylmalate dehydratase small subunit: HPL003_11245, HPL003_23000.
- (2R,3S)-3-Isopropylmalate => 4-Methyl-2-oxopentanoate. (2R,3S)-3-Isopropylmalate + NAD+ <=> 4-Methyl-2-oxopentanoate + CO2 + NADH + H+ (R10052, EC 1.1.1.85). Catalysed by 3-isopropylmalate dehydrogenase: HPL003_11235, HPL003_15500.
- L-Aspartate <=> Oxaloacetate. L-Aspartate + 2-Oxoglutarate <=> Oxaloacetate + L-Glutamate (R00355, EC 2.6.1.1). Catalysed by aspartate aminotransferase: HPL003_21790.
- L-Aspartate => L-Asparagine. ATP + L-Aspartate + L-Glutamine + H2O <=> AMP + Diphosphate + L-Asparagine + L-Glutamate (R00578, EC 6.3.5.4). Catalysed by asparagine synthase (glutamine-hydrolysing): HPL003_00580, HPL003_14060.
- L-Glutamate => L-Glutamine. ATP + L-Glutamate + Ammonia <=> ADP + Orthophosphate + L-Glutamine (R00253, EC 6.3.1.2). Catalysed by glutamine synthetase: HPL003_15735, HPL003_20055.
- L-Glutamine => L-Glutamate. 2 L-Glutamate + NADP+ <=> L-Glutamine + 2-Oxoglutarate + NADPH + H+ (R00114, EC 1.4.1.13). Catalysed by glutamate synthase (NADPH) large chain: HPL003_13840; glutamate synthase (NADPH) small chain: HPL003_20305.
- L-Threonine <=> Glycine. L-Threonine <=> Glycine + Acetaldehyde (R00751, EC 4.1.2.48). Catalysed by threonine aldolase: HPL003_03435.
- Glycine <=> L-Serine. 5,10-Methylenetetrahydrofolate + Glycine + H2O <=> Tetrahydrofolate + L-Serine (R00945, EC 2.1.2.1). Catalysed by glycine hydroxymethyltransferase: HPL003_04815.
- L-Serine => Pyruvate. L-Serine <=> Pyruvate + Ammonia (R00220, EC 4.3.1.17, 4.3.1.19). Catalysed by L-serine dehydratase: HPL003_02390, HPL003_09605, HPL003_09610; threonine dehydratase: HPL003_11900.
- (S)-1-Pyrroline-5-carboxylate => L-Proline. L-Proline + NAD+ <=> (S)-1-Pyrroline-5-carboxylate + NADH + H+ (R01248, EC 1.5.1.2). Catalysed by pyrroline-5-carboxylate reductase: HPL003_23120.
- O-Phospho-L-serine => L-Cysteine. O-Phospho-L-serine + Hydrogen sulfide <=> L-Cysteine + Orthophosphate (R07274, EC 2.5.1.47). Catalysed by cysteine synthase: HPL003_07805, HPL003_12435.
- L-Histidinol => L-Histidine. L-Histidinol + 2 NAD+ + H2O <=> L-Histidine + 2 NADH + 2 H+ (R01158, EC 1.1.1.23). Catalysed by histidinol dehydrogenase: HPL003_08285.
- L-Leucine <=> 4-Methyl-2-oxopentanoate. L-Leucine + 2-Oxoglutarate <=> 4-Methyl-2-oxopentanoate + L-Glutamate (R01090, EC 2.6.1.42). Catalysed by branched-chain amino acid aminotransferase: HPL003_00010.

Name of this pathway: Biosynthesis of amino acids - Paenibacillus terrae
KEGG pathway pta01230
Class: Pathway map

[Modules complete in this genome]
- Valine/isoleucine biosynthesis, pyruvate => valine / 2-oxobutanoate => isoleucine (M00019)
- Serine biosynthesis, glycerate-3P => serine (M00020)
- Cysteine biosynthesis, serine => cysteine (M00021)
- Shikimate pathway, phosphoenolpyruvate + erythrose-4P => chorismate (M00022)
- Histidine biosynthesis, PRPP => histidine (M00026)
- Ornithine biosynthesis, glutamate => ornithine (M00028)
- Formaldehyde assimilation, ribulose monophosphate pathway (M00345)
- Citrate cycle, first carbon oxidation, oxaloacetate => 2-oxoglutarate (M00010)
- Glycolysis, core module involving three-carbon compounds (M00002)
- PRPP biosynthesis, ribose-5P => PRPP (M00005)
- Lysine biosynthesis, acetyl-DAP pathway, aspartate => lysine (M00525)
- Pentose phosphate pathway, non-oxidative phase, fructose-6P => ribose-5P (M00007)
- Methionine biosynthesis, aspartate => homoserine => methionine (M00017)
- Threonine biosynthesis, aspartate => homoserine => threonine (M00018)
- Isoleucine biosynthesis, threonine => 2-oxobutanoate => isoleucine (M00570)
- Pentose phosphate pathway, archaea, fructose-6P => ribose-5P (M00580)
- Leucine biosynthesis, 2-oxoisovalerate => 2-oxoisocaproate (M00432)
- Arginine biosynthesis, ornithine => arginine (M00844)
